One subsystem of Brevinemataceae_MAG_02__testmultiplegenomes_RAST_fbamodel_SEED_model (TheMEMOLab/SalmonMicrobialGenomeAtlas_SMGA), a genome-scale metabolic model of an organism or community that the file does not name: 5 reactions and 5 genes.
The model file names no subsystems; reactions are grouped by the subsystem or pathway that their identifiers have in BiGG, VMH, KEGG or MetaCyc, so a group may be only a fragment of its pathway.

1. L-Alanine:2-oxoglutarate aminotransferase, EC 2.6.1.2
   2-Oxoglutarate + L-Alanine <=> Pyruvate + L-Glutamate  (cytosol_0)
   Genes: Brevinemataceae_MAG_02__testmultiplegenomes.RAST.CDS.830

2. L-Aspartate:2-oxoglutarate aminotransferase, EC 2.6.1.1
   2-Oxoglutarate + L-Aspartate <=> L-Glutamate + Oxaloacetate  (cytosol_0)
   Genes: Brevinemataceae_MAG_02__testmultiplegenomes.RAST.CDS.679

3. L-Aspartate:ammonia ligase (AMP-forming), EC 6.3.1.1, 6.3.5.4
   ATP + NH3 + L-Aspartate => PPi + AMP + 2 H+ + L-Asparagine  (cytosol_0)
   Genes: Brevinemataceae_MAG_02__testmultiplegenomes.RAST.CDS.71

4. Carbon dioxide ammonia ligase ADP forming carbamate phosphorylating, EC 6.3.4.16, 6.3.4.16-
   H2O + 2 ATP + CO2 + NH3 => 2 ADP + Phosphate + 3 H+ + Carbamoylphosphate  (cytosol_0)
   Genes: Brevinemataceae_MAG_02__testmultiplegenomes.RAST.CDS.661

5. L-Glutamine amidohydrolase, EC 3.5.1.2, 3.5.1.38, 6.3.5.4
   H2O + L-Glutamine => NH3 + L-Glutamate  (cytosol_0)
   Genes: Brevinemataceae_MAG_02__testmultiplegenomes.RAST.CDS.97

Subsystem: Alanine, aspartate and glutamate metabolism